# Phospholipid Biosynthesis CL(15:0/10:0/15:0/10:0) (SMP0655925)

Organism: Trabulsiella guamensis ATCC 49490
Category: Metabolite Pathway / Metabolic
Propagated by homology from SMP0001820

## Summary
Phospholipids are membrane components in E. coli. The major phospholipids of E. coli are phosphatidylethanolamine, phosphatidylglycerol, and cardiolipin. All phospholipids contain sn-glycerol-3-phosphate esterified with fatty acids at the sn-1 and sn-2 positions. The reaction starts from a glycerone phosphate (dihydroxyacetone phosphate) produced in glycolysis. The glycerone phosphate is transformed into an sn-glycerol 3-phosphate (glycerol 3 phosphate) by NADPH-driven glycerol-3-phosphate dehydrogenase. sn-Glycerol 3-phosphate is transformed to a 1-acyl-sn-glycerol 3-phosphate (lysophosphatidic acid). This can be achieved by an sn-glycerol-3-phosphate acyltransferase that interacts either with a long-chain acyl-CoA or with an acyl-[acp]. The 1-acyl-sn-glycerol 3-phosphate is transformed into a 1,2-diacyl-sn-glycerol 3-phosphate (phosphatidic acid) through a 1-acylglycerol-3-phosphate O-acyltransferase. This compound is then converted into a CPD-diacylglycerol through a CTP phosphatidate cytididyltransferase. CPD-diacylglycerol can be transformed either into an L-1-phosphatidylserine or an L-1-phosphatidylglycerol-phosphate through a phosphatidylserine synthase or a phosphatidylglycerophosphate synthase, respectively. The L-1-phosphatidylserine transforms into L-1-phosphatidylethanolamine through a phosphatidylserine decarboxylase. On the other hand, L-1-phosphatidylglycerol-phosphate gets transformed into an L-1-phosphatidyl-glycerol through a phosphatidylglycerophosphatase. These 2 products combine to produce a cardiolipin and an ethanolamine. The L-1 phosphatidyl-glycerol can also interact with cardiolipin synthase resulting in a glycerol and a cardiolipin.